One subsystem of AGORA2 Acinetobacter baumannii Naval 78, a genome-scale metabolic model of Acinetobacter baumannii Naval 78, version 2.01: 22 reactions and 25 genes.

1. O-Acetyl-L-homoserine acetate-lyase, EC 2.5.1.49
   O-Acetyl-L-homoserine + Reduced thioredoxin + thiosulfate(2-) ⇌ Acetate + H+ + L-homocysteine + Sulfite + Oxidized thioredoxin  (cytosol)
   Genes: ACINNAV78_RS12440 or ACINNAV78_RS15620

2. cysteine synthase (Thiosulfate), EC 2.5.1.47
   O-Acetyl-L-serine + Reduced thioredoxin + thiosulfate(2-) ⇌ Acetate + L-cysteine + H+ + Sulfite + Oxidized thioredoxin  (cytosol)
   Genes: ACINNAV78_RS17300

3. Cysteine Desulfhydrase, EC 4.4.1.1
   L-cysteine + H2O → Hydrogen sulfide + Ammonium + Pyruvate  (cytosol)
   Genes: ACINNAV78_RS13150

4. O-acetylhomoserine (thiol)-lyase, EC 2.5.1.49
   O-Acetyl-L-homoserine + Hydrogen sulfide → Acetate + H+ + L-homocysteine  (cytosol)
   Genes: 903936.3.1502.peg or 903936.3.2156.peg

5. Adenosylhomocysteinase, EC 3.3.1.1
   S-Adenosyl-L-homocysteine + H2O ⇌ Adenosine + L-homocysteine  (cytosol)
   Genes: ACINNAV78_RS10180

6. Cystathionine Beta-Synthase, EC 4.2.1.22
   L-homocysteine + L-serine → L-cystathionine + H2O  (cytosol)
   Genes: 903936.3.2490_5.peg or 903936.3.2882_7.peg

7. cystathionine b-lyase, EC 4.4.1.8
   L-cystathionine + H2O → L-homocysteine + Ammonium + Pyruvate  (cytosol)
   Genes: 903936.3.1645_18.peg

8. homocysteine S-methyltransferase, EC 2.1.1.10
   S-Adenosyl-L-methionine + L-homocysteine → S-Adenosyl-L-homocysteine + H+ + L-methionine  (cytosol)
   Genes: 903936.3.117.peg

9. Methyltransferase, EC 2.1.1.-
   5 Methyltetrahydropteroyltri L glutamate + S-Adenosyl-L-homocysteine + H+ ⇌ S-Adenosyl-L-methionine + Tetrahydropteroyltri L glutamate  (cytosol)
   Genes: ACINNAV78_RS16930

10. S-adenosylhomocysteine nucleosidase reversible, EC 3.2.2.9
   S-Adenosyl-L-homocysteine + H2O ⇌ Adenine + S-Ribosyl-L-homocysteine  (cytosol)
   Genes: ACINNAV78_RS08620 and ACINNAV78_RS08620

11. Methionine Adenosyltransferase, EC 2.5.1.6
   ATP + H2O + L-methionine → S-Adenosyl-L-methionine + phosphate + Diphosphate  (cytosol)
   Genes: ACINNAV78_RS08075

12. L-methionine-S-oxide reductase, reversible, EC 1.8.4.13, 1.8.4.14
   L-Methionine Sulfoxide + Reduced thioredoxin ⇌ H2O + L-methionine + Oxidized thioredoxin  (cytosol)
   Genes: ACINNAV78_RS18680

13. Homocysteine Methyltransferase, EC 2.1.1.10
   L-homocysteine + S-Methyl-L-methionine → H+ + 2 L-methionine  (cytosol)
   Genes: ACINNAV78_RS05665

14. Methionine Synthase, EC 2.1.1.13
   5-Methyltetrahydrofolate + L-homocysteine → H+ + L-methionine + 5,6,7,8-Tetrahydrofolate  (cytosol)
   Genes: 903936.3.166.peg

15. 5 methyltetrahydropteroyltriglutamate homocysteine S methyltransferase, EC 2.1.1.14
   5 Methyltetrahydropteroyltri L glutamate + L-homocysteine → L-methionine + Tetrahydropteroyltri L glutamate  (cytosol)
   Genes: 903936.3.2420_18.peg

16. cysteine synthase, EC 2.5.1.47
   O-Acetyl-L-serine + Hydrogen sulfide → Acetate + L-cysteine + H+  (cytosol)
   Genes: 903936.3.2490_5.peg or 903936.3.2882_7.peg

17. O-succinylhomoserine lyase (H2S), irreversible, EC 4.2.99.9
   Hydrogen sulfide + O-Succinyl-L-homoserine → H+ + L-homocysteine + Succinate  (cytosol)
   Genes: ACINNAV78_RS15620 or ACINNAV78_RS12440

18. homoserine O-succinyltransferase, EC 2.3.1.46
   L-homoserine + Succinyl-CoA → CoA + O-Succinyl-L-homoserine  (cytosol)
   Genes: 903936.3.2782.peg

19. RE3009C
   Phosphoadenosine phosphosulfate + Reduced thioredoxin → 2 H+ + adenosine 3,5-bismonophosphate(4-) + Sulfite + Oxidized thioredoxin  (cytosol)
   Genes: ACINNAV78_RS13650 and (ACINNAV78_RS13650 or ACINNAV78_RS16840)

20. Serine acetyltransferase (EC 2.3.1.30)
   Acetyl-CoA + L-serine → O-Acetyl-L-serine + CoA  (cytosol)
   Genes: 903936.3.238_1.peg or 903936.3.3721_1.peg

21. 2-keto-4-methylthiobutyrate transamination, EC 2.6.1.5, 2.6.1.57
   2-keto-4-methylthiobutyrate + L-glutamate → 2-Oxoglutarate + L-methionine  (cytosol)
   Genes: ACINNAV78_RS11335

22. L-Serine Ammonia-Lyase Ec:4.3.1.17
   L-serine → Ammonium + Pyruvate  (cytosol)
   Genes: ACINNAV78_RS22730 and ACINNAV78_RS22730

Genes: ACINNAV78_RS16930, ACINNAV78_RS10180, ACINNAV78_RS08620, 903936.3.1502.peg, 903936.3.2156.peg, ACINNAV78_RS12440, ACINNAV78_RS15620, ACINNAV78_RS13150, 903936.3.2490_5.peg, 903936.3.2882_7.peg, ACINNAV78_RS17300, 903936.3.1645_18.peg, 903936.3.117.peg, ACINNAV78_RS05665, 903936.3.2782.peg, ACINNAV78_RS08075, 903936.3.166.peg, ACINNAV78_RS18680, 903936.3.2420_18.peg, ACINNAV78_RS13650, ACINNAV78_RS16840, 903936.3.238_1.peg, 903936.3.3721_1.peg, ACINNAV78_RS11335, ACINNAV78_RS22730

Subsystem: Methionine and cysteine metabolism